Lysine biosynthesis in Bacteroides sp. CAG:530
Subsystem of 1262741.0 (lanl/friendlyNets), a genome-scale metabolic model of Bacteroides sp. CAG:530. It holds 14 reactions and 10 genes.
The model file names no subsystems; reactions are grouped by the subsystem or pathway that their identifiers have in BiGG, VMH, KEGG or MetaCyc, so a group may be only a fragment of its pathway.

1. L-aspartate-4-semialdehyde hydro-lyase [adding pyruvate and cyclizing; (2S,4S)-4-hydroxy-2,3,4,5-tetrahydrodipicolinate-forming], EC 4.3.3.7
   Pyruvate + L-Aspartate4-semialdehyde <=> (2S,4S)-4-Hydroxy-2,3,4,5-tetrahydrodipicolinate + H2O + H+  (cytosol)
   Genes: CDA75092.1

2. 2,3,4,5-tetrahydrodipicolinate:NADP+ 4-oxidoreductase
   H2O + NADP + tetrahydrodipicolinate <=> NADPH + H+ + (2S,4S)-4-Hydroxy-2,3,4,5-tetrahydrodipicolinate  (cytosol)
   Genes: CDA76115.1

3. 2,3,4,5-tetrahydrodipicolinate:NAD+ 4-oxidoreductase, EC 1.17.1.8
   H2O + NAD + tetrahydrodipicolinate <=> NADH + H+ + (2S,4S)-4-Hydroxy-2,3,4,5-tetrahydrodipicolinate  (cytosol)
   Genes: CDA76115.1

4. LL-2,6-Diaminoheptanedioate 2-epimerase, EC 5.1.1.7
   LL-2,6-Diaminopimelate <=> meso-2,6-Diaminopimelate  (cytosol)
   Genes: CDA77567.1

5. UDP-N-acetylmuramoyl-L-alanyl-D-glutamate:(L)-meso-2,6-diaminoheptanedioate gamma-ligase (ADP-forming), EC 6.3.2.13
   UDP-N-acetylmuramoyl-L-alanyl-D-glutamate + ATP + meso-2,6-Diaminopimelate => UDP-N-acetylmuramoyl-L-alanyl-D-gamma-glutamyl-meso-2-6-diaminopimelate + ADP + Phosphate + H+  (cytosol)
   Genes: CDA74898.1

6. UDP-N-acetylmuramoyl-L-alanyl-D-glutamyl-meso-2,6-diaminoheptanedioate:D-alanyl-D-alanine ligase(ADP-forming), EC 6.3.2.10, 6.3.2.15
   ATP + Ala-Ala + UDP-N-acetylmuramoyl-L-alanyl-D-gamma-glutamyl-meso-2-6-diaminopimelate => ADP + Phosphate + H+ + UDP-N-acetylmuramoyl-L-alanyl-D-glutamyl-6-carboxy-L-lysyl-D-alanyl- D-alanine  (cytosol)
   Genes: CDA76052.1 or CDA76559.1

7. meso-2,6-diaminoheptanedioate:NADP+ oxidoreductase (deaminating), EC 1.4.1.16
   H2O + NADP + meso-2,6-Diaminopimelate <=> L-2-Amino-6-oxopimelate + NADPH + NH3 + H+  (cytosol)
   Genes: CDA76072.1

8. rxn03012, EC 3.5.99.-
   L-2-Amino-6-oxopimelate => H2O + H+ + tetrahydrodipicolinate  (cytosol)

9. 2,3,4,5-Tetrahydrodipicolinate:NADP+ oxidoreductase, EC 1.3.1.26
   NADP + tetrahydrodipicolinate <=> NADPH + H+ + Dihydrodipicolinate  (cytosol)
   Genes: CDA76115.1

10. Acetyl-CoA:L-2,3,4,5-tetrahydrodipicolinate N2-acetyltransferase, EC 2.3.1.89
   H2O + Acetyl-CoA + tetrahydrodipicolinate => CoA + L-2-Acetamido-6-oxopimelate  (cytosol)

11. Acetyl-L,L-diaminopimelate aminotransferase, EC 2.6.1.-
   L-2-Acetamido-6-oxopimelate + L-Glutamate => N-acetyl-LL-2,6-diaminopimelate + 2-Oxoglutarate  (cytosol)

12. LL-2,6-diaminoheptanedioate:2-oxoglutarate aminotransferase, EC 2.6.1.83
   2-Oxoglutarate + LL-2,6-Diaminopimelate => tetrahydrodipicolinate + H2O + L-Glutamate + H+  (cytosol)
   Genes: CDA75533.1 or CDA77568.1

13. N6-Acetyl-LL-2,6-diaminoheptanedioate amidohydrolase, EC 3.5.1.47
   H2O + N-acetyl-LL-2,6-diaminopimelate => Acetate + LL-2,6-Diaminopimelate  (cytosol)

14. meso-2,6-diaminoheptanedioate carboxy-lyase (L-lysine-forming), EC 4.1.1.20
   H+ + meso-2,6-Diaminopimelate => L-Lysine + CO2  (cytosol)
   Genes: CDA77528.1

Genes: CDA77567.1, CDA74898.1, CDA76072.1, CDA77528.1, CDA75533.1, CDA77568.1, CDA76052.1, CDA76559.1, CDA76115.1, CDA75092.1